Peptidoglycan biosynthesis in an organism or community that the file does not name
Subsystem of TBhypo3463_SEED_model (joshamilton/Hamilton_acI_2017), a genome-scale metabolic model of an organism or community that the file does not name. It holds 5 reactions and 4 genes.
The model file names no subsystems; reactions are grouped by the subsystem or pathway that their identifiers have in BiGG, VMH, KEGG or MetaCyc, so a group may be only a fragment of its pathway.

1. UDPMurAc(oyl-L-Ala-D-gamma-Glu-L-Lys-D-Ala-D-Ala):undecaprenyl-, EC 2.7.8.13
   UDP-N-acetylmuramoyl-L-alanyl-D-glutamyl-6-carboxy-L-lysyl-D-alanyl- D-alanine + Undecaprenylphosphate ⇌ Undecaprenyl-diphospho-N-acetylmuramoyl-L-alanyl-D-glutamyl-meso-2-6-diaminopimeloyl-D-alanyl-D-alanine + UMP  (cytosol_0)
   Genes: TBhypo3463_CDS_1400

2. UDPMurAc(oyl-L-Ala-D-gamma-Glu-L-Lys-D-Ala-D-Ala):undecaprenyl-, EC 2.7.8.13
   UDPMurAc(oyl-L-Ala-D-gamma-Glu-L-Lys-D-Ala-D-Ala) + Undecaprenylphosphate ⇌ UMP + MurAc(oyl-L-Ala-D-gamma-Glu-L-Lys-D-Ala-D-Ala)-diphospho- undecaprenol  (cytosol_0)
   Genes: TBhypo3463_CDS_1400

3. UDP-N-acetylglucosamine-N-acetylmuramyl-(pentapeptide)pyrophosphoryl-undecaprenol N-acetylglucosamine transferase, EC 2.4.1.227
   MurAc(oyl-L-Ala-D-gamma-Glu-L-Lys-D-Ala-D-Ala)-diphospho- undecaprenol + UDP-N-acetylglucosamine ⇌ UDP + Undecaprenyl-diphospho-N-acetylmuramoyl-(N-acetylglucosamine)-L-alanyl-gamma-D-glutamyl-L-lysyl-D-alanyl-D-alanine  (cytosol_0)
   Genes: TBhypo3463_CDS_2273 or TBhypo3463_CDS_1403

4. Undecaprenyl-diphospho-N-acetylmuramoyl-(N-acetylglucosamine)-, EC 6.3.1.2
   ATP + NH3 + Undecaprenyl-diphospho-N-acetylmuramoyl-(N-acetylglucosamine)-L-alanyl-gamma-D-glutamyl-L-lysyl-D-alanyl-D-alanine → H+ + Phosphate + Undecaprenyl-diphospho-N-acetylmuramoyl-(N-acetylglucosamine)-L-alanyl-D-isoglutaminyl-L-lysyl-D-alanyl-D-alanine + ADP  (cytosol_0)
   Genes: TBhypo3463_CDS_2389

5. UDP-N-acetylglucosamine-N-acetylmuramyl-(pentapeptide)pyrophosphoryl-undecaprenol N-acetylglucosamine transferase, EC 2.4.1.227
   Undecaprenyl-diphospho-N-acetylmuramoyl-L-alanyl-D-glutamyl-meso-2-6-diaminopimeloyl-D-alanyl-D-alanine + UDP-N-acetylglucosamine ⇌ UDP + Undecaprenyl-diphospho-N-acetylmuramoyl--N-acetylglucosamine-L-ala-D-glu-meso-2-6-diaminopimeloyl-D-ala-D-ala  (cytosol_0)
   Genes: TBhypo3463_CDS_2273 or TBhypo3463_CDS_1403